One subsystem of AGORA 1.03 Bacteroides sp. 3_1_19, a genome-scale metabolic model of Bacteroides sp. 3_1_19: 10 reactions and 18 genes.

- D-ribulose 5-phosphate(2-) <=> D-Arabinose 5-phosphate in the cytosol. arabinose-5-phosphate isomerase (EC 5.3.1.13), encoded by 469592.4.peg.41.
- D-glucuronate <=> D-Fructuronate in the cytosol. glucuronate isomerase (D-glucuronate) (EC 5.3.1.12), encoded by 469592.4.peg.96.
- D-Mannonate + NAD+ <=> D-Fructuronate + H+ + NADH in the cytosol. Mannonate oxidoreductase (EC 1.1.1.57), encoded by 469592.4.peg.3652.
- D-Galacturonate <=> D-Tagaturonate in the cytosol. glucuronate isomerase (D-galacturonate) (EC 5.3.1.12), encoded by 469592.4.peg.96.
- D-Mannonate => 2-Dehydro-3-deoxy-D-gluconate + H2O in the cytosol. D-mannonate hydrolyase (EC 4.2.1.8), encoded by 469592.4.peg.3651.
- 2-Dehydro-3-deoxy-D-gluconate + ATP => 2-Dehydro-3-deoxy-D-gluconate 6-phosphate + ADP + H+ in the cytosol. 2-dehydro-3-deoxygluconokinase (EC 2.7.1.178, 2.7.1.45), encoded by 469592.4.peg.98.
- L-Ribulose 5-phosphate <=> L-Xylulose 5-phosphate in the cytosol. L-ribulose-5-phosphate 3-epimerase, encoded by 469592.4.peg.1254.
- ATP + L-xylulose <=> ADP + H+ + L-Xylulose 1-phosphate in the cytosol. Rhamnulokinase, encoded by 469592.4.peg.2876.
- H2O + 2 NAD+ + UDPglucose <=> 3 H+ + 2 NADH + UDP-D-glucuronate in the cytosol. UDPglucoseNAD+ oxidoreductase, encoded by 469592.4.peg.1107 or 469592.4.peg.2542 or 469592.4.peg.2729 or 469592.4.peg.2786 or 469592.4.peg.2891 or 469592.4.peg.3710 or (469592.4.peg.3863 and 469592.4.peg.3865) or (469592.4.peg.3959 and 469592.4.peg.3960).
- aldehydo-D-xylose <=> D-xylulose in the cytosol. xylose isomerase (EC 5.3.1.5), encoded by 469592.4.peg.1583.

Genes: 469592.4.peg.41, 469592.4.peg.98, 469592.4.peg.96, 469592.4.peg.3652, 469592.4.peg.3651, 469592.4.peg.1254, 469592.4.peg.2876, 469592.4.peg.1107, 469592.4.peg.2542, 469592.4.peg.2729, 469592.4.peg.2786, 469592.4.peg.2891, 469592.4.peg.3710, 469592.4.peg.3863, 469592.4.peg.3865, 469592.4.peg.3959, 469592.4.peg.3960, 469592.4.peg.1583

Subsystem: Pentose and glucuronate interconversions